# Cardiolipin Biosynthesis CL(22:5(7Z,10Z,13Z,16Z,19Z)/22:5(7Z,10Z,13Z,16Z,19Z)/22:5(7Z,10Z,13Z,16Z,19Z)/22:6(4Z,7Z,10Z,13Z,16Z,19Z)) (SMP0030135, PW031013)

Organism: Homo sapiens
Category: Metabolic

## Steps
1. NADH + Dihydroxyacetone phosphate + Hydrogen Ion => NAD + Glycerol 3-phosphate; enzyme: Glycerol-3-phosphate dehydrogenase [NAD(+)], cytoplasmic (GPD1)
2. Clupanodonoyl-CoA + Glycerol 3-phosphate => Coenzyme A + LPA(22:5(7Z,10Z,13Z,16Z,19Z)/0:0); enzyme: Glycerol-3-phosphate acyltransferase 1, mitochondrial (GPAM)
3. Clupanodonoyl-CoA + LPA(22:5(7Z,10Z,13Z,16Z,19Z)/0:0) => Coenzyme A + PA(22:5(7Z,10Z,13Z,16Z,19Z)/22:5(7Z,10Z,13Z,16Z,19Z)); enzyme: 1-acyl-sn-glycerol-3-phosphate acyltransferase epsilon (AGPAT5)
4. Cytidine triphosphate + PA(22:5(7Z,10Z,13Z,16Z,19Z)/22:5(7Z,10Z,13Z,16Z,19Z)) => CDP-DG(22:5(7Z,10Z,13Z,16Z,19Z)/22:5(7Z,10Z,13Z,16Z,19Z)) + Pyrophosphate; enzyme: Phosphatidate cytidylyltransferase 2 (CDS2); EC 2.7.7.41
5. CDP-DG(22:5(7Z,10Z,13Z,16Z,19Z)/22:5(7Z,10Z,13Z,16Z,19Z)) + Glycerol 3-phosphate => Cytidine monophosphate + PGP(22:5(7Z,10Z,13Z,16Z,19Z)/22:5(7Z,10Z,13Z,16Z,19Z)); enzyme: CDP-diacylglycerol--glycerol-3-phosphate 3-phosphatidyltransferase, mitochondrial (PGS1); EC 2.7.8.5
6. Water + PGP(22:5(7Z,10Z,13Z,16Z,19Z)/22:5(7Z,10Z,13Z,16Z,19Z)) => PG(22:5(7Z,10Z,13Z,16Z,19Z)/22:5(7Z,10Z,13Z,16Z,19Z)) + Phosphate; enzyme: Phosphatidylglycerophosphatase and protein-tyrosine phosphatase 1 (PTPMT1)
7. PG(22:5(7Z,10Z,13Z,16Z,19Z)/22:5(7Z,10Z,13Z,16Z,19Z)) + CDP-DG(22:5(7Z,10Z,13Z,16Z,19Z)/22:6(4Z,7Z,10Z,13Z,16Z,19Z)) => Cytidine monophosphate + CL(22:5(7Z,10Z,13Z,16Z,19Z)/22:5(7Z,10Z,13Z,16Z,19Z)/22:5(7Z,10Z,13Z,16Z,19Z)/22:6(4Z,7Z,10Z,13Z,16Z,19Z)); enzyme: Cardiolipin synthase (CRLS1)

## Linked pathways
Glycolysis via Dihydroxyacetone phosphate

## Proteins
Phosphatidate cytidylyltransferase 2 (CDS2, O95674); Cardiolipin synthase (CRLS1, Q9UJA2); CDP-diacylglycerol--glycerol-3-phosphate 3-phosphatidyltransferase, mitochondrial (PGS1, Q32NB8); Glycerol-3-phosphate acyltransferase 1, mitochondrial (GPAM, Q9HCL2); Glycerol-3-phosphate dehydrogenase [NAD(+)], cytoplasmic (GPD1, P21695); Phosphatidylglycerophosphatase and protein-tyrosine phosphatase 1 (PTPMT1, Q8WUK0); 1-acyl-sn-glycerol-3-phosphate acyltransferase epsilon (AGPAT5, Q9NUQ2)

## Metabolites
CDP-DG(22:5(7Z,10Z,13Z,16Z,19Z)/22:5(7Z,10Z,13Z,16Z,19Z)); CDP-DG(22:5(7Z,10Z,13Z,16Z,19Z)/22:6(4Z,7Z,10Z,13Z,16Z,19Z)); CL(22:5(7Z,10Z,13Z,16Z,19Z)/22:5(7Z,10Z,13Z,16Z,19Z)/22:5(7Z,10Z,13Z,16Z,19Z)/22:6(4Z,7Z,10Z,13Z,16Z,19Z)); Clupanodonoyl-CoA; Coenzyme A; Cytidine monophosphate; Cytidine triphosphate; Dihydroxyacetone phosphate; Glycerol 3-phosphate; Hydrogen Ion; LPA(22:5(7Z,10Z,13Z,16Z,19Z)/0:0); NAD; NADH; PA(22:5(7Z,10Z,13Z,16Z,19Z)/22:5(7Z,10Z,13Z,16Z,19Z)); PG(22:5(7Z,10Z,13Z,16Z,19Z)/22:5(7Z,10Z,13Z,16Z,19Z)); PGP(22:5(7Z,10Z,13Z,16Z,19Z)/22:5(7Z,10Z,13Z,16Z,19Z)); Phosphate; Pyrophosphate; Water

## Description
Cardiolipin (CL) is an important component of the inner mitochondrial membrane where it constitutes about 20% of the total lipid composition. It is essential for the optimal function of numerous enzymes that are involved in mitochondrial energy metabolism. (Wikipedia) Cardiolipin biosynthesis occurs mainly in the mitochondria, but there also exists an alternative synthesis route for CDP-diacylglycerol that takes place in the endoplasmic reticulum. This second route may supplement this pathway. All membrane-localized enzymes are coloured dark green in the image. First, dihydroxyacetone phosphate (or glycerone phosphate) from glycolysis is used by the cytosolic enzyme glycerol-3-phosphate dehydrogenase [NAD(+)] to synthesize sn-glycerol 3-phosphate. Second, the mitochondrial outer membrane enzyme glycerol-3-phosphate acyltransferase esterifies an acyl-group to the sn-1 position of sn-glycerol 3-phosphate to form 1-acyl-sn-glycerol 3-phosphate (lysophosphatidic acid or LPA). Third, the enzyme 1-acyl-sn-glycerol-3-phosphate acyltransferase converts LPA into phosphatidic acid (PA or 1,2-diacyl-sn-glycerol 3-phosphate) by esterifying an acyl-group to the sn-2 position of the glycerol backbone. PA is then transferred to the inner mitochondrial membrane to continue cardiolipin synthesis. Fourth, magnesium-dependent phosphatidate cytidylyltransferase catalyzes the conversion of PA into CDP-diacylglycerol. Fifth, CDP-diacylglycerol--glycerol-3-phosphate 3-phosphatidyltransferase synthesizes phosphatidylglycerophosphate (PGP). Sixth, phosphatidylglycerophosphatase and protein-tyrosine phosphatase dephosphorylates PGP to form phosphatidylglycerol (PG). Last, cardiolipin synthase catalyzes the synthesis of cardiolipin by transferring a phosphatidyl group from a second CDP-diacylglycerol to PG. It requires a divalent metal cation cofactor.

## References
PMID 16678169, PMID 21173190, PMID 22409430, PMID 18238778, PMID 16460752, PMID 24549054, PMID 7772607, PMID 14702039, PMID 17974005